Glutathione metabolism in Escherichia coli KTE226
Subsystem of AGORA2 Escherichia coli KTE226, a genome-scale metabolic model of Escherichia coli KTE226, version 2.01. It holds 12 reactions and 24 genes.

reaction | equation | compartment | EC | gene rule | PMID
AMPTASECG: Alanyl Aminopeptidase (Cys-Gly) | L-cysteinylglycine + H2O → L-cysteine + Glycine | cytosol | 3.4.11.1, 3.4.11.2, 3.4.11.23, 3.4.13.-, 3.4.13.18 | (A17Q_RS22195 or WP_001018194.1) or A17Q_RS19505 or A17Q_RS07910 or A17Q_RS15920 or A17Q_RS18765 or A17Q_RS16420 or (WP_000133524.1 or A17Q_RS07310) or (A17Q_RS19165 or A17Q_RS16420) | -
GLUCYS: Gamma-Glutamylcysteine Synthetase | ATP + L-cysteine + L-glutamate → ADP + gamma-L-Glutamyl-L-cysteine + H+ + phosphate | cytosol | 6.3.2.2 | WP_000611804.1 or WP_001130647.1 or A17Q_RS06730 | -
GTHS: Glutathione Synthetase | ATP + gamma-L-Glutamyl-L-cysteine + Glycine → ADP + Reduced glutathione + H+ + phosphate | cytosol | 6.3.2.3 | A17Q_RS05435 or WP_000593259.1 | -
GOR: Glutathione: 15-HPETE oxidoreductase | 15(S)-HPETE(1-) + 2 Reduced glutathione ⇌ Oxidized glutathione + H2O + (15S)-15-Hydroxy-5,8,11-cis-13-trans-eicosatetraenoate | cytosol | - | A17Q_RS11660 or WP_001154183.1 | -
GTHRD: glutathione disulfide reductase | 2 Reduced glutathione + NADP+ ⇌ Oxidized glutathione + H+ + NADPH | cytosol | 1.8.1.7 | A17Q_RS02090 | -
GTHP: Glutathione Peroxidase | 2 Reduced glutathione + Hydrogen peroxide → Oxidized glutathione + 2 H2O | cytosol | 1.11.1.9 | (WP_001154183.1 or A17Q_RS11660) or (A17Q_RS11660 or WP_001154183.1) | -
PGCGGCT: Glutathione:poly(4-glutamyl-cysteinyl)glycine 4-glutamylcysteinyltransferase | (gamma-Glutamylcysteine)n-glycine + Reduced glutathione ⇌ [Glu(-Cys)]n+1-Gly + Glycine | cytosol | - | WP_000595128.1 | -
OPAHir: 5-Oxoproline Amidohydrolase (ATP-Hydrolysing) (Ir) | 5-oxoprolinate + ATP + 2 H2O → ADP + L-glutamate + H+ + phosphate | cytosol | 3.5.2.9 | WP_000105562.1 or A17Q_RS05480 | -
5GLUP5T1: (5-Glutamyl)-peptide:amino-acid 5-glutamyltransferase | L-3-Cyanoalanine + L-glutamate + H+ ⇌ gamma-Glutamyl-beta-cyanoalanine + H2O | cytosol | 2.3.2.2 | A17Q_RS02360 | -
5GLUP5T2: (5-Glutamyl)-peptide:amino-acid 5-glutamyltransferase | L-3-Cyanoalanine + L-glutamate + 2 H+ → gamma-Glutamyl-3-aminopropiononitrile + CO2 + H2O | cytosol | 2.3.2.2 | A17Q_RS02360 | -
GGTA: Gamma-glutamyltransferase | L-cysteinylglycine + L-glutamate → Reduced glutathione + H2O | cytosol | 2.3.2.2 | A17Q_RS02360 | -
TPTHOR: trypanothione:hydroperoxide oxidoreductase | N1,N8-Bis(glutathionyl)spermidine + Hydroperoxide ⇌ H2O + ROH + Trypanothione disulfide | cytosol | - | WP_000152307.1 or WP_001068682.1 | -